Biotin metabolism in Nocardia terpenica
Subsystem of 455432.5 (emmamglass/ProbioticsAndWomensHealth), a genome-scale metabolic model of Nocardia terpenica. It holds 7 reactions and 15 genes.
The model file names no subsystems; reactions are grouped by the subsystem or pathway that their identifiers have in BiGG, VMH, KEGG or MetaCyc, so a group may be only a fragment of its pathway.
The model names genes by KEGG entries, such as dtu:Dtur_0699. These are probably homologs, not this organism's own genes.

1. 6-Carboxyhexanoyl-Coa:L-Alanine C-Carboxyhexanoyltransferase (Decarboxylating), EC 2.3.1.47
   Pimeloyl-CoA + L-Alanine + H+ <-> 8-Amino-7-oxononanoate + CoA + CO2  (cytosol)
   Genes: dtu:Dtur_0699 or ntp:CRH09_13025

2. 7,8-diaminonanoate transaminase, EC 2.6.1.62
   S-Adenosyl-L-methionine + 8-Amino-7-oxononanoate <-> S-Adenosyl-4-methylthio-2-oxobutanoate + 7-8-Diaminononanoate  (cytosol)
   Genes: ntp:CRH09_13015

3. 7,8-Diaminononanoate:carbon-dioxide cyclo-ligase, EC 6.3.3.3
   7-8-Diaminononanoate + ATP + CO2 -> Dethiobiotin + ADP + Phosphate + 3 H+  (cytosol)
   Genes: sgl:SG1466 or ntp:CRH09_13030

4. S-Adenosyl-L-Methionine:Malonyl-Coa O-Methyltransferase, EC 2.1.1.197
   S-Adenosyl-L-methionine + Malonyl-CoA <-> Malonyl-CoA methyl ester + S-Adenosyl-homocysteine  (cytosol)
   Genes: haf:C8233_07130 or vsp:VS_2038 or asv:WG31_05990 or kuy:FY550_01910 or avr:B565_2695 or ato:CIW82_12305 or ade:Adeh_3733 or gba:J421_0844

5. Biotin:CoA ligase (AMP-forming), EC 6.2.1.11, 6.3.4.10, 6.3.4.11
   BIOT + ATP -> Biotinyl-5-AMP + PPi  (cytosol)
   Genes: ntp:CRH09_06565

6. Biotinyl-5'-AMP:apo-[carboxylase] ligase (AMP-forming), EC 6.3.4.10, 6.3.4.11, 6.3.4.15
   Apo-[carboxylase] + Biotinyl-5-AMP <-> AMP + 2 H+ + Holo-[carboxylase]  (cytosol)
   Genes: ntp:CRH09_06565

7. Pimelyl-[Acyl-Carrier Protein] Methyl Ester Hydrolase, EC 3.1.1.85
   O-[S-(6-methoxycarbonylhexanoyl)pantetheine-4'-phosphoryl]-L-serine(1-) residue + H2O <-> 7-Hydroxy-7-oxoheptanoyl-[acyl-carrier protein] + Methanol  (cytosol)
   Genes: mpsy:CEK71_18735

Genes: dtu:Dtur_0699, ntp:CRH09_13025, haf:C8233_07130, vsp:VS_2038, asv:WG31_05990, kuy:FY550_01910, avr:B565_2695, ato:CIW82_12305, ade:Adeh_3733, gba:J421_0844, sgl:SG1466, ntp:CRH09_13030, ntp:CRH09_06565, mpsy:CEK71_18735, ntp:CRH09_13015